A KEGG organism pathway
Organism: Bacillus rossius redtenbacheri (Eukaryotes > Animals > Insects > other Insecta) (part 10 of 10)
Genes are placed on KEGG's reference pathway by orthology. The organism may not use every step.

## Further reactions
  Protein N6-methyl-L-lysine <=> Protein N6,N6-dimethyl-L-lysine. S-Adenosyl-L-methionine + Protein N6-methyl-L-lysine <=> S-Adenosyl-L-homocysteine + Protein N6,N6-dimethyl-L-lysine (R04866, EC 2.1.1.354, 2.1.1.355, 2.1.1.356, 2.1.1.357, 2.1.1.359, 2.1.1.360, 2.1.1.362, 2.1.1.60). Catalysed by [histone H3]-lysine4 N-trimethyltransferase ASH1L: ash1; [histone H3]-lysine9 N-trimethyltransferase SUV39H: Su(var)3-9; [histone H3]-lysine9 N-trimethyltransferase EHMT: G9a; [histone H3]-lysine36 N-trimethyltransferase: Set2; [histone H3]-lysine36 N-dimethyltransferase NSD2: NSD; [histone H3]-lysine4/36 N-trimethyltransferase SMYD: Smyd3; [histone H3]-lysine79 N-trimethyltransferase: gpp; [histone H4]-N-methyl-L-lysine20 N-methyltransferase: Hmt4-20 (134537745); [histone H3]-lysine27 N-trimethyltransferase EZH2: E(z); [histone H3]-lysine36 N-dimethyltransferase SETMAR: 134527326, 134534539; calmodulin-lysine N-methyltransferase: 134531118.
  Protein N6,N6-dimethyl-L-lysine <=> Protein N6,N6,N6-trimethyl-L-lysine. S-Adenosyl-L-methionine + Protein N6,N6-dimethyl-L-lysine <=> S-Adenosyl-L-homocysteine + Protein N6,N6,N6-trimethyl-L-lysine (R04867, EC 2.1.1.354, 2.1.1.355, 2.1.1.356, 2.1.1.359, 2.1.1.360, 2.1.1.366, 2.1.1.60). Catalysed by [histone H3]-lysine4 N-trimethyltransferase ASH1L: ash1; [histone H3]-lysine9 N-trimethyltransferase SUV39H: Su(var)3-9; [histone H3]-lysine9 N-trimethyltransferase EHMT: G9a; [histone H3]-N6,N6-dimethyl-lysine9 N-methyltransferase: egg (134538554); [histone H3]-lysine36 N-trimethyltransferase: Set2; [histone H3]-lysine36 N-dimethyltransferase NSD2: NSD; [histone H3]-lysine4/36 N-trimethyltransferase SMYD: Smyd3; [histone H3]-lysine79 N-trimethyltransferase: gpp; [histone H3]-lysine27 N-trimethyltransferase EZH2: E(z); calmodulin-lysine N-methyltransferase: 134531118.
  Glutaminyl-tRNA <=> L-Glutamyl-tRNA(Gln). Glutaminyl-tRNA + L-Glutamate + Orthophosphate + ADP <=> L-Glutamyl-tRNA(Gln) + L-Glutamine + ATP + H2O (R03905, EC 6.3.5.7). Catalysed by aspartyl-tRNA(Asn)/glutamyl-tRNA(Gln) amidotransferase subunit A: GatA (134533958); aspartyl-tRNA(Asn)/glutamyl-tRNA(Gln) amidotransferase subunit B: GatB (134538858); aspartyl-tRNA(Asn)/glutamyl-tRNA(Gln) amidotransferase subunit C: GatC (134541145).
  3-Hydroxyisovaleryl-CoA <=> 3-Methylcrotonyl-CoA. 3-Hydroxyisovaleryl-CoA <=> 3-Methylcrotonyl-CoA + H2O (R04137, EC 4.2.1.17). Catalysed by enoyl-CoA hydratase / long-chain 3-hydroxyacyl-CoA dehydrogenase: Mtpalpha.
  2-Acyl-1-alkyl-sn-glycero-3-phosphate <=> 1-Alkyl-2-acylglycerol. 2-Acyl-1-alkyl-sn-glycero-3-phosphate + H2O <=> 1-Alkyl-2-acylglycerol + Orthophosphate (R04162, EC 3.1.3.4). Catalysed by phospholipid phosphatase: 134540501, 134542028, 134542367.
  Globoside <=> alpha-D-Galactosyl-(1->4)-beta-D-galactosyl-(1->4)-beta-D-glucosyl-(1<->1)-ceramide. alpha-D-Galactosyl-(1->4)-beta-D-galactosyl-(1->4)-beta-D-glucosyl-(1<->1)-ceramide + N-Acetyl-D-galactosamine <=> Globoside + H2O (R04184, EC 3.2.1.52). Catalysed by hexosaminidase: Hexo2, 134540474, 134540476, 134540478, Hexo1.
  (2S,3S)-3-Hydroxy-2-methylbutanoyl-CoA <=> 2-Methylacetoacetyl-CoA. (2S,3S)-3-Hydroxy-2-methylbutanoyl-CoA + NAD+ <=> 2-Methylacetoacetyl-CoA + NADH + H+ (R04203, EC 1.1.1.178, 1.1.1.35). Catalysed by 3-hydroxyacyl-CoA dehydrogenase: 134531662; 3-hydroxyacyl-CoA dehydrogenase / 3-hydroxy-2-methylbutyryl-CoA dehydrogenase: scu (134534165).
  (2S,3S)-3-Hydroxy-2-methylbutanoyl-CoA <=> 2-Methylbut-2-enoyl-CoA. (2S,3S)-3-Hydroxy-2-methylbutanoyl-CoA <=> 2-Methylbut-2-enoyl-CoA + H2O (R04204, EC 4.2.1.17). Catalysed by enoyl-CoA hydratase / long-chain 3-hydroxyacyl-CoA dehydrogenase: Mtpalpha.
  2-Methylbut-2-enoyl-CoA <=> (S)-2-Methylbutanoyl-CoA. (S)-2-Methylbutanoyl-CoA + Acceptor <=> 2-Methylbut-2-enoyl-CoA + Reduced acceptor (R03172, EC 1.3.8.1, 1.3.8.5, 1.3.8.7). Catalysed by butyryl-CoA dehydrogenase: 134529576, Arc42; acyl-CoA dehydrogenase: Mcad; short-chain 2-methylacyl-CoA dehydrogenase: 134535449.
  CMP-2-aminoethylphosphonate <=> Diacylglyceryl-2-aminoethylphosphonate. CMP-2-aminoethylphosphonate + 1,2-Diacyl-sn-glycerol <=> CMP + Diacylglyceryl-2-aminoethylphosphonate (R04920, EC 2.7.8.1). Catalysed by ethanolaminephosphotransferase: 134528380; choline/ethanolamine phosphotransferase: bbc.
  O-1-Alk-1-enyl-2-acyl-sn-glycero-3-phosphoethanolamine <=> 1-Alkyl-2-acylglycerophosphoethanolamine. 1-Alkyl-2-acylglycerophosphoethanolamine + 2 Ferrocytochrome b5 + Oxygen + 2 H+ <=> O-1-Alk-1-enyl-2-acyl-sn-glycero-3-phosphoethanolamine + 2 Ferricytochrome b5 + 2 H2O (R04571, EC 1.14.19.77). Catalysed by plasmanylethanolamine desaturase: Kua (134527323).
  O-1-Alk-1-enyl-2-acyl-sn-glycero-3-phosphoethanolamine <=> 1-Alkenyl-2-acylglycerol. O-1-Alk-1-enyl-2-acyl-sn-glycero-3-phosphoethanolamine + CMP <=> 1-Alkenyl-2-acylglycerol + CDP-ethanolamine (R07384, EC 2.7.8.1). Catalysed by ethanolaminephosphotransferase: 134528380; choline/ethanolamine phosphotransferase: bbc.
  O-1-Alk-1-enyl-2-acyl-sn-glycero-3-phosphoethanolamine <=> 2-Acyl-1-(1-alkenyl)-sn-glycero-3-phosphate. O-1-Alk-1-enyl-2-acyl-sn-glycero-3-phosphoethanolamine + H2O <=> 2-Acyl-1-(1-alkenyl)-sn-glycero-3-phosphate + Ethanolamine (R07385, EC 3.1.4.4). Catalysed by phospholipase D1/2: Pld; phospholipase D3/4: 134539728.
  Phosphatidylinositol-3,4,5-trisphosphate <=> 1-Phosphatidyl-D-myo-inositol 4,5-bisphosphate. Phosphatidylinositol-3,4,5-trisphosphate + H2O <=> 1-Phosphatidyl-D-myo-inositol 4,5-bisphosphate + Orthophosphate (R04513, EC 3.1.3.67). Catalysed by phosphatidylinositol-3,4,5-trisphosphate 3-phosphatase and dual-specificity protein phosphatase PTEN: Pten.
  Phosphatidylinositol-3,4,5-trisphosphate <=> 1-Phosphatidyl-D-myo-inositol 4,5-bisphosphate. ATP + 1-Phosphatidyl-D-myo-inositol 4,5-bisphosphate <=> ADP + Phosphatidylinositol-3,4,5-trisphosphate (R04545, EC 2.7.1.153). Catalysed by phosphatidylinositol-4,5-bisphosphate 3-kinase catalytic subunit alpha/beta/delta: Pi3K92E (134538834).
  D-Galactosyl-N-acetyl-D-galactosaminyl-(N-acetylneuraminyl)-D-galactosyl-D-glucosylceramide <=> N-Acetyl-D-galactosaminyl-(N-acetylneuraminyl)-D-galactosyl-D-glucosylceramide. D-Galactosyl-N-acetyl-D-galactosaminyl-(N-acetylneuraminyl)-D-galactosyl-D-glucosylceramide + H2O <=> N-Acetyl-D-galactosaminyl-(N-acetylneuraminyl)-D-galactosyl-D-glucosylceramide + D-Galactose (R04633, EC 3.2.1.23). Catalysed by beta-galactosidase: 134540718.
  N-Acetyl-D-galactosaminyl-(N-acetylneuraminyl)-D-galactosyl-D-glucosylceramide <=> GM3. N-Acetyl-D-galactosaminyl-(N-acetylneuraminyl)-D-galactosyl-D-glucosylceramide + H2O <=> GM3 + N-Acetyl-D-galactosamine (R04586, EC 3.2.1.52). Catalysed by hexosaminidase: Hexo2, 134540474, 134540476, 134540478, Hexo1.
  5-Hydroxyindoleacetaldehyde <=> 5-Hydroxyindoleacetate. 5-Hydroxyindoleacetaldehyde + NAD+ + H2O <=> 5-Hydroxyindoleacetate + H+ + NADH (R04903, EC 1.2.1.3). Catalysed by aldehyde dehydrogenase (NAD+): 134528358, 134531871, 134533044, Aldh; aldehyde dehydrogenase family 7 member A1: Aldh7A1.
  5-Hydroxykynurenamine <=> 4,6-Dihydroxyquinoline. 5-Hydroxykynurenamine + H2O + Oxygen <=> 4,6-Dihydroxyquinoline + Ammonia + Hydrogen peroxide + H2O (R04908, EC 1.4.3.4). Catalysed by monoamine oxidase: 134537441.
  5-Hydroxykynurenamine <=> 5-Hydroxykynurenine. 5-Hydroxykynurenamine + CO2 <=> 5-Hydroxykynurenine (R04909, EC 4.1.1.28). Catalysed by aromatic-L-amino-acid/L-tryptophan decarboxylase: 134531253, 134531261.
  Se-Methyl-L-selenocysteine <=> Methaneselenol. Se-Methyl-L-selenocysteine + H2O <=> Pyruvate + Ammonia + Methaneselenol (R09366, EC 4.4.1.1, 4.4.1.13). Catalysed by kynurenine---oxoglutarate transaminase / cysteine-S-conjugate beta-lyase / glutamine---phenylpyruvate transaminase: Kyat; cystathionine gamma-lyase: Cth.
  L-Selenocystathionine <=> Selenohomocysteine. L-Selenocystathionine + H2O <=> Selenohomocysteine + Ammonia + Pyruvate (R04941, EC 4.4.1.13). Catalysed by kynurenine---oxoglutarate transaminase / cysteine-S-conjugate beta-lyase / glutamine---phenylpyruvate transaminase: Kyat.
  L-Selenomethionine <=> Methaneselenol. L-Selenomethionine + H2O <=> Methaneselenol + Ammonia + 2-Oxobutanoate (R04770, EC 4.4.1.1). Catalysed by cystathionine gamma-lyase: Cth.
  L-Selenomethionine <=> Selenomethionyl-tRNA(Met). ATP + L-Selenomethionine + tRNA(Met) <=> AMP + Diphosphate + Selenomethionyl-tRNA(Met) (R04773, EC 6.1.1.10). Catalysed by methionyl-tRNA synthetase: MetRS-m (134527347), MetRS (134539761).
  D-Urobilinogen <=> Bilirubin beta-diglucuronide. Bilirubin beta-diglucuronide + 2 H2O + 3 Reduced acceptor <=> D-Urobilinogen + 2 D-Glucuronate + 3 Acceptor (R04979, EC 3.2.1.31). Catalysed by beta-glucuronidase: 134530293, 134532576, 134532579, 134532623, 134532987, 134538543.
  GA1 <=> GA2. GA1 + H2O <=> GA2 + D-Galactose (R05112, EC 3.2.1.23). Catalysed by beta-galactosidase: 134540718.
  GA2 <=> Lactosylceramide. GA2 + H2O <=> Lactosylceramide + N-Acetyl-D-galactosamine (R03492, EC 3.2.1.52). Catalysed by hexosaminidase: Hexo2, 134540474, 134540476, 134540478, Hexo1.
  trans-3-Chloroacrylic acid <=> trans-3-Chloroallyl aldehyde. trans-3-Chloroallyl aldehyde + H2O <=> trans-3-Chloroacrylic acid + 2 H+ (R05237, EC 1.2.1.3). Catalysed by aldehyde dehydrogenase (NAD+): 134528358, 134531871, 134533044, Aldh.
  trans-3-Chloroallyl aldehyde <=> trans-3-Chloro-2-propene-1-ol. trans-3-Chloro-2-propene-1-ol + NAD+ <=> trans-3-Chloroallyl aldehyde + NADH + H+ (R05233, EC 1.1.1.1). Catalysed by S-(hydroxymethyl)glutathione dehydrogenase / alcohol dehydrogenase: Fdh.
  cis-3-Chloroacrylic acid <=> cis-3-Chloroallyl aldehyde. cis-3-Chloroallyl aldehyde + H2O <=> cis-3-Chloroacrylic acid + 2 H+ (R05238, EC 1.2.1.3). Catalysed by aldehyde dehydrogenase (NAD+): 134528358, 134531871, 134533044, Aldh.
  cis-3-Chloroallyl aldehyde <=> cis-3-Chloro-2-propene-1-ol. cis-3-Chloro-2-propene-1-ol + NAD+ <=> cis-3-Chloroallyl aldehyde + NADH + H+ (R05234, EC 1.1.1.1). Catalysed by S-(hydroxymethyl)glutathione dehydrogenase / alcohol dehydrogenase: Fdh.
  Chloroacetic acid <=> Chloroacetaldehyde. Chloroacetaldehyde + NAD+ + H2O <=> Chloroacetic acid + NADH + H+ (R05286, EC 1.2.1.3). Catalysed by aldehyde dehydrogenase (NAD+): 134528358, 134531871, 134533044, Aldh.
  Reduced riboflavin <=> Riboflavin. Reduced riboflavin + NADP+ <=> Riboflavin + NADPH + H+ (R05707, EC 1.5.1.30). Catalysed by biliverdin reductase / flavin reductase: 134535992.
  1-Phosphatidyl-1D-myo-inositol 3,5-bisphosphate <=> 1-Phosphatidyl-1D-myo-inositol 3-phosphate. ATP + 1-Phosphatidyl-1D-myo-inositol 3-phosphate <=> ADP + 1-Phosphatidyl-1D-myo-inositol 3,5-bisphosphate (R05802, EC 2.7.1.150). Catalysed by 1-phosphatidylinositol-3-phosphate 5-kinase: fab1 (134530932).
  Forssman antigen <=> Globoside. H2O + Forssman antigen <=> N-Acetyl-D-galactosamine + Globoside (R05966, EC 3.2.1.49). Catalysed by alpha-N-acetylgalactosaminidase: 134534230, 134534231.
  Globo-H <=> Galactosylgloboside. GDP-L-fucose + Galactosylgloboside <=> GDP + Globo-H (R05968, EC 2.4.1.69). Catalysed by galactoside 2-L-fucosyltransferase 1/2: 134530846.
  L-Allothreonine <=> Glycine. L-Allothreonine <=> Glycine + Acetaldehyde (R06171, EC 4.1.2.48). Catalysed by threonine aldolase: 134537610.
  Gal-TypeIIA glycolipid <=> Type IIIH glycolipid. GDP-L-fucose + Gal-TypeIIA glycolipid <=> GDP + Type IIIH glycolipid (R06031, EC 2.4.1.69). Catalysed by galactoside 2-L-fucosyltransferase 1/2: 134530846.
  9(10)-EpOME <=> Linoleate. Linoleate + Oxygen + NADPH + H+ <=> 9(10)-EpOME + NADP+ + H2O (R07055, EC 1.14.14.1). Catalysed by cytochrome P450 family 3 subfamily A: 134530302.
  12(13)-EpOME <=> Linoleate. Linoleate + Oxygen + NADPH + H+ <=> 12(13)-EpOME + NADP+ + H2O (R07056, EC 1.14.14.1). Catalysed by cytochrome P450 family 3 subfamily A: 134530302.
  1-(1-Alkenyl)-sn-glycero-3-phosphoethanolamine <=> O-1-Alk-1-enyl-2-acyl-sn-glycero-3-phosphoethanolamine. O-1-Alk-1-enyl-2-acyl-sn-glycero-3-phosphoethanolamine + H2O <=> 1-(1-Alkenyl)-sn-glycero-3-phosphoethanolamine + Carboxylate (R07379, EC 3.1.1.4). Catalysed by secretory phospholipase A2: 134527637, GXIVsPLA2; cytosolic phospholipase A2: 134533137; calcium-independent phospholipase A2: iPLA2-VIA.
  1-(1-Alkenyl)-sn-glycero-3-phosphoethanolamine <=> 1-(1-Alkenyl)-sn-glycero-3-phosphate. 1-(1-Alkenyl)-sn-glycero-3-phosphoethanolamine + H2O <=> 1-(1-Alkenyl)-sn-glycero-3-phosphate + Ethanolamine (R07388, EC 3.1.4.39). Catalysed by lysophospholipase D: 134533036.
  9-cis-Retinol <=> 9-cis-Retinal. 9-cis-Retinol + NADP+ <=> 9-cis-Retinal + NADPH + H+ (R08383, EC 1.1.1.-). Catalysed by dehydrogenase/reductase SDR family member 4: Dhrs4; retinol dehydrogenase 12: 134535928, 134537338, 134542265.
  N-Acetyl-D-galactosamine <=> N-Acetyl-alpha-D-galactosamine 1-phosphate. N-Acetyl-D-galactosamine + ATP <=> N-Acetyl-alpha-D-galactosamine 1-phosphate + ADP (R08967, EC 2.7.1.157). Catalysed by N-acetylgalactosamine kinase: Galk (134541489).
  Prostaglandin F2alpha <=> Prostaglandin H2. Thioredoxin + Prostaglandin H2 <=> Thioredoxin disulfide + Prostaglandin F2alpha (R09506, EC 1.11.1.20). Catalysed by prostamide/prostaglandin F2alpha synthase: 134532175.
  FADH2 <=> FAD. FAD + NADPH + H+ <=> FADH2 + NADP+ (R09520, EC 1.5.1.30). Catalysed by biliverdin reductase / flavin reductase: 134535992.
  Phosphatidylinositol-3,4,5-trisphosphate <=> 1-Phosphatidyl-1D-myo-inositol 3,4-bisphosphate. Phosphatidylinositol-3,4,5-trisphosphate + H2O <=> 1-Phosphatidyl-1D-myo-inositol 3,4-bisphosphate + Orthophosphate (R09827, EC 3.1.3.36). Catalysed by inositol polyphosphate 5-phosphatase INPP5B/F: Ocrl; inositol polyphosphate 5-phosphatase INPP5E: INPP5E; synaptojanin: Synj.
  Leukotriene C4 <=> Leukotriene D4. Leukotriene C4 + H2O <=> Leukotriene D4 + L-Glutamate (R09875, EC 3.4.19.14). Catalysed by gamma-glutamyltranspeptidase / glutathione hydrolase / leukotriene-C4 hydrolase: 134529664, 134532514, 134532710, 134533393.
  1D-chiro-Inositol <=> 1-Keto-D-chiro-inositol. 1D-chiro-Inositol + NAD+ <=> 1-Keto-D-chiro-inositol + NADH + H+ (R09951, EC 1.1.1.369). Catalysed by myo-inositol 2-dehydrogenase / D-chiro-inositol 1-dehydrogenase: 134531905, 134531907.
  2,3-Epoxymenaquinone <=> Menaquinol. 2,3-Epoxymenaquinone + Gla protein + H2O <=> Menaquinol + Gla protein precursor + CO2 + Oxygen (R09991, EC 4.1.1.90). Catalysed by vitamin K-dependent gamma-carboxylase: 134529100.
  2,3-Epoxymenaquinone <=> Menaquinone. 2,3-Epoxymenaquinone + Dithiothreitol <=> Menaquinone + Oxidized dithiothreitol + H2O (R09992, EC 1.17.4.4). Catalysed by vitamin-K-epoxide reductase (warfarin-sensitive): Vkor.
  N-Acetylaspartylglutamylglutamate <=> N-Acetylaspartylglutamate. N-Acetylaspartylglutamylglutamate + H2O <=> N-Acetylaspartylglutamate + L-Glutamate (R10688, EC 3.4.17.21). Catalysed by glutamate carboxypeptidase II (folate hydrolase 1): 134535859.
  N-Acetylaspartylglutamate <=> N-Acetyl-L-aspartate. N-Acetylaspartylglutamate + H2O <=> N-Acetyl-L-aspartate + L-Glutamate (R10687, EC 3.4.17.21). Catalysed by glutamate carboxypeptidase II (folate hydrolase 1): 134535859.
  Very-long-chain (3R)-3-hydroxyacyl-CoA <=> Very-long-chain 3-oxoacyl-CoA. Very-long-chain (3R)-3-hydroxyacyl-CoA + NADP+ <=> Very-long-chain 3-oxoacyl-CoA + NADPH + H+ (R10826, EC 1.1.1.330). Catalysed by 17beta-estradiol 17-dehydrogenase / very-long-chain 3-oxoacyl-CoA reductase: spidey.
  Very-long-chain (3R)-3-hydroxyacyl-CoA <=> Very-long-chain trans-2,3-dehydroacyl-CoA. Very-long-chain (3R)-3-hydroxyacyl-CoA <=> Very-long-chain trans-2,3-dehydroacyl-CoA + H2O (R10827, EC 4.2.1.134). Catalysed by very-long-chain (3R)-3-hydroxyacyl-CoA dehydratase: Hacd1 (134531861), Hacd2 (134532890).
  1-Phosphatidyl-1D-myo-inositol 3,5-bisphosphate <=> 1-Phosphatidyl-1D-myo-inositol 5-phosphate. 1-Phosphatidyl-1D-myo-inositol 3,5-bisphosphate + H2O <=> 1-Phosphatidyl-1D-myo-inositol 5-phosphate + Orthophosphate (R10928, EC 3.1.3.95). Catalysed by myotubularin-related protein 1/2: mtm (134532473); myotubularin-related protein 3/4: 134529370.
  1-Phosphatidyl-1D-myo-inositol 5-phosphate <=> 1-Phosphatidyl-D-myo-inositol 4,5-bisphosphate. ATP + 1-Phosphatidyl-1D-myo-inositol 5-phosphate <=> ADP + 1-Phosphatidyl-D-myo-inositol 4,5-bisphosphate (R05803, EC 2.7.1.149). Catalysed by 1-phosphatidylinositol-5-phosphate 4-kinase: PIP4K (134529124).
  (S)-2-Aminobutanoate <=> 2-Oxobutanoate. (S)-2-Aminobutanoate + 2-Oxoglutarate <=> 2-Oxobutanoate + L-Glutamate (R10991, EC 2.6.1.42). Catalysed by branched-chain amino acid aminotransferase: Bcat.
  (S)-2-Aminobutanoate <=> 2-Oxobutanoate. L-Alanine + 2-Oxobutanoate <=> Pyruvate + (S)-2-Aminobutanoate (R10992, EC 2.6.1.44). Catalysed by alanine-glyoxylate transaminase / (R)-3-amino-2-methylpropionate-pyruvate transaminase: 134537734.
  (S)-2-Aminobutanoate <=> gamma-L-Glutamyl-L-2-aminobutyrate. ATP + L-Glutamate + (S)-2-Aminobutanoate <=> ADP + Orthophosphate + gamma-L-Glutamyl-L-2-aminobutyrate (R10993, EC 6.3.2.2). Catalysed by glutamate---cysteine ligase catalytic subunit: Gclc.
  gamma-L-Glutamyl-L-2-aminobutyrate <=> Ophthalmate. ATP + gamma-L-Glutamyl-L-2-aminobutyrate + Glycine <=> ADP + Orthophosphate + Ophthalmate (R10994, EC 6.3.2.3). Catalysed by glutathione synthase: 134528535.
  1-Phosphatidyl-1D-myo-inositol 3,5-bisphosphate <=> 1-Phosphatidyl-1D-myo-inositol 3-phosphate. 1-Phosphatidyl-1D-myo-inositol 3,5-bisphosphate + H2O <=> 1-Phosphatidyl-1D-myo-inositol 3-phosphate + Orthophosphate (R12124, EC 3.1.3.-). Catalysed by phosphatidylinositol 3,5-bisphosphate 5-phosphatase: FIG4 (134534069).
  Polyprenol <=> Dolichol. Dolichol + NADP+ <=> Polyprenol + NADPH + H+ (R12299, EC 1.3.1.94). Catalysed by 3-oxo-5-alpha-steroid 4-dehydrogenase 3 / polyprenol reductase: 134531108.
  Dolichol <=> Dolichyl phosphate. CTP + Dolichol <=> CDP + Dolichyl phosphate (R01018, EC 2.7.1.108). Catalysed by dolichol kinase: Dolk (134535225).
  Dolichal <=> ditrans,polycis-Polyprenal. Dolichal + NADP+ <=> ditrans,polycis-Polyprenal + NADPH + H+ (R13444, EC 1.3.1.94). Catalysed by 3-oxo-5-alpha-steroid 4-dehydrogenase 3 / polyprenol reductase: 134531108.
  C22972 <=> C22966 + Hexadecanoic acid. C22972 + H2O <=> C22966 + Hexadecanoic acid (R12687, EC 3.-.-.-). Catalysed by GPI inositol-deacylase: 134535482.
  Acyl-[acyl-carrier protein] + Malonyl-[acyl-carrier protein] <=> 3-Oxoacyl-[acyl-carrier protein] + CO2 + Acyl-carrier protein (R02768, EC 2.3.1.179). Catalysed by 3-oxoacyl-[acyl-carrier-protein] synthase II: 134530221.

## Other genes on the map
  RFeSP (134534377): cytochrome b-c1 complex subunit Rieske, mitochondrial [K00411; EC 7.1.1.8]
  Cyt-c1 (134532184): ubiquinol-cytochrome c reductase cytochrome c1 subunit [K00413]
  UQCR-C2 (134534348): ubiquinol-cytochrome c reductase core subunit 2 [K00415]
  134528131: ubiquinol-cytochrome c reductase subunit 7 [K00417]
  UQCR-Q (134535699): ubiquinol-cytochrome c reductase subunit 8 [K00418]
  134531193: stearoyl-CoA desaturase 5-like isoform X1 [K00507; EC 1.14.19.1]
  134542765: acyl-CoA Delta12-desaturase-like [K00507; EC 1.14.19.1]
  134542870: acyl-CoA Delta-9 desaturase [K00507; EC 1.14.19.1]
  134543033: acyl-CoA Delta-9 desaturase-like [K00507; EC 1.14.19.1]
  134543034: acyl-CoA Delta-9 desaturase-like [K00507; EC 1.14.19.1]
  134543035: acyl-CoA Delta-9 desaturase isoform X1 [K00507; EC 1.14.19.1]
  134543037: acyl-CoA Delta-9 desaturase [K00507; EC 1.14.19.1]
  Hsepi (134536896): D-glucuronyl C5-epimerase B [K01793; EC 5.1.3.17]
  ATPsynB (134527605): F-type H+-transporting ATPase subunit b [K02127]
  ATPsynC (134535078): F-type H+-transporting ATPase subunit c [K02128]
  ATPsynE (134527446): F-type H+-transporting ATPase subunit e [K02129]
  ATPsynF (134541404): F-type H+-transporting ATPase subunit f [K02130]
  ATPsynCF6 (134538213): F-type H+-transporting ATPase subunit 6 [K02131]
  blw (134530572): F-type H+-transporting ATPase subunit alpha [K02132]
  134540099: ATP synthase subunit beta, mitochondrial-like [K02133; EC 7.1.2.2]
  ATPsyndelta (134543143): F-type H+-transporting ATPase subunit delta [K02134]
  ATPsyngamma (134530050): F-type H+-transporting ATPase subunit gamma [K02136]
  ATPsynO (134542354): F-type H+-transporting ATPase subunit O [K02137]
  ATPsynD (134540406): F-type H+-transporting ATPase subunit d [K02138]
  ATPsynG (134531189): F-type H+-transporting ATPase subunit g [K02140]
  VhaSFD (134533729): V-type proton ATPase subunit H isoform X1 [K02144]
  134535129: V-type proton ATPase catalytic subunit A isoform X1 [K02145; EC 7.1.2.2]
  VhaAC39-1 (134540731): V-type proton ATPase subunit d [K02146]
  Vha55 (134539204): V-type H+-transporting ATPase subunit B [K02147]
  Vha44 (134532611): V-type H+-transporting ATPase subunit C [K02148]
  134528310: V-type H+-transporting ATPase subunit D [K02149]
  Vha26 (134527644): V-type H+-transporting ATPase subunit E [K02150]
  Vha14-1 (134527698): V-type H+-transporting ATPase subunit F [K02151]
  Vha13 (134539350): V-type H+-transporting ATPase subunit G [K02152]
  134530651: V-type H+-transporting ATPase subunit e [K02153]
  Vha100-1 (134528446): V-type proton ATPase 116 kDa subunit a 1 isoform X1 [K02154]
  134535501: V-type proton ATPase 116 kDa subunit a 1-like [K02154]
  134535518: V-type proton ATPase 116 kDa subunit a 1-like isoform X1 [K02154]
  Vha16-1 (134536976): V-type proton ATPase 16 kDa proteolipid subunit c [K02155]
  134536977: V-type proton ATPase 16 kDa proteolipid subunit c-like [K02155]
  Cox11 (134534043): cytochrome c oxidase assembly protein subunit 11 [K02258]
  COX4 (134527921): cytochrome c oxidase subunit 4 [K02263]
  134528552: cytochrome c oxidase subunit 5b [K02265]
  134532712: cytochrome c oxidase subunit 6a [K02266]
  COX6B (134534034): cytochrome c oxidase subunit 6b [K02267]
  COX7A (134535868): cytochrome c oxidase subunit 7a [K02270]
  COX7C (134534324): cytochrome c oxidase subunit 7c [K02272]
  134530415: fucose mutarotase-like [K02431; EC 5.1.3.29]
  Oscillin (134537084): glucosamine-6-phosphate isomerase isoform X1 [K02564; EC 3.5.99.6]
  sfl (134532569): bifunctional heparan sulfate N-deacetylase/N-sulfotransferase [K02577; EC 3.5.1.-, 2.8.2.8]
  134534130: MFS transporter, PAT family, solute carrier family 33 (acetyl-CoA transportor), member 1 [K03372; EC 2.3.1.-]
  VhaPPA1-1 (134534040): V-type proton ATPase 21 kDa proteolipid subunit c'' [K03661]
  134539431: V-type proton ATPase subunit S1-like [K03662]
  134539432: V-type proton ATPase subunit S1-like [K03662]
  ND-18 (134532651): NADH dehydrogenase (ubiquinone) Fe-S protein 4 [K03937]
  ND-15 (134530163): NADH dehydrogenase (ubiquinone) Fe-S protein 5 [K03938]
  ND-MLRQ (134535199): NADH dehydrogenase (ubiquinone) 1 alpha subcomplex subunit 4 [K03948]
  ND-13B (134532911): NADH dehydrogenase (ubiquinone) 1 alpha subcomplex subunit 5 [K03949]
  ND-19 (134528279): NADH dehydrogenase (ubiquinone) 1 alpha subcomplex subunit 8 [K03952]
  ND-39 (134538961): NADH dehydrogenase (ubiquinone) 1 alpha subcomplex subunit 9 [K03953]
  ND-42 (134531909): NADH dehydrogenase (ubiquinone) 1 alpha subcomplex subunit 10 [K03954]
  ND-ACP (134530514): NADH dehydrogenase (ubiquinone) 1 alpha/beta subcomplex 1, acyl-carrier protein [K03955]
  134539188: NADH dehydrogenase (ubiquinone) 1 beta subcomplex subunit 2 [K03958]
  ND-B12 (134528556): NADH dehydrogenase (ubiquinone) 1 beta subcomplex subunit 3 [K03959]
  ND-B15 (134541910): NADH dehydrogenase (ubiquinone) 1 beta subcomplex subunit 4 [K03960]
  ND-SGDH (134532959): NADH dehydrogenase (ubiquinone) 1 beta subcomplex subunit 5 [K03961]
  ND-B17 (134532914): NADH dehydrogenase (ubiquinone) 1 beta subcomplex subunit 6 [K03962]
  ND-ASHI (134543225): NADH dehydrogenase (ubiquinone) 1 beta subcomplex subunit 8 [K03964]
  ND-B22 (134527994): NADH dehydrogenase (ubiquinone) 1 beta subcomplex subunit 9 [K03965]
  ND-PDSW (134541303): NADH dehydrogenase (ubiquinone) 1 beta subcomplex subunit 10 [K03966]
  ND-B14.5B (134538530): NADH dehydrogenase (ubiquinone) 1 subunit C2 [K03968]
  GAA1 (134539389): GPI-anchor transamidase subunit GAA1 [K05289]
  PIG-K (134542142): GPI-anchor transamidase subunit K [K05290]
  PIG-S (134528317): GPI-anchor transamidase subunit S [K05291]
  PIG-U (134527630): GPI-anchor transamidase subunit U [K05293]
  134543108: cytochrome c [K08738]
  ND-B17.2 (134534895): NADH dehydrogenase (ubiquinone) 1 alpha subcomplex subunit 12 [K11352]
  ND-B16.6 (134532908): NADH dehydrogenase (ubiquinone) 1 alpha subcomplex subunit 13 [K11353]
  134535908: cytochrome P450 family 307 subfamily A [K14939]
  Pfrx (134537000): 6-phosphofructo-2-kinase/fructose-2, 6-bisphosphatase 1 isoform X1 [K19029; EC 2.7.1.105, 3.1.3.46]
  134536690: tyrosine decarboxylase-like isoform X1 [K22329; EC 4.1.1.25]
  134536691: tyrosine decarboxylase-like [K22329; EC 4.1.1.25]
  134539726: fumarylacetoacetate hydrolase domain-containing protein 2 isoform X1 [K29029; EC 5.3.2.2]

Name of this pathway: Metabolic pathways - Bacillus rossius redtenbacheri
KEGG pathway bror01100

## Modules complete in this genome
  Serine biosynthesis, glycerate-3P => serine (M00020)
  GABA (gamma-Aminobutyrate) shunt (M00027)
  C10-C20 isoprenoid biosynthesis, non-plant eukaryotes (M00367)
  Methionine degradation (M00035)
  Ubiquinone biosynthesis, eukaryotes, 4-hydroxybenzoate + polyprenyl-PP => ubiquinone (M00128)
  Ascorbate biosynthesis, animals, glucose-1P => ascorbate (M00129)
  Pyrimidine degradation, uracil => beta-alanine, thymine => 3-aminoisobutanoate (M00046)
  De novo purine biosynthesis, PRPP + glutamine => IMP (M00048)
  Adenine ribonucleotide biosynthesis, IMP => ADP,ATP (M00049)
  Guanine ribonucleotide biosynthesis, IMP => GDP,GTP (M00050)
  Pyrimidine ribonucleotide biosynthesis, UMP => UDP/UTP,CDP/CTP (M00052)
  Inositol phosphate metabolism, PI=> PIP2 => Ins(1,4,5)P3 => Ins(1,3,4,5)P4 (M00130)
  Inositol phosphate metabolism, Ins(1,3,4)P3 => phytate (M00132)
  Polyamine biosynthesis, arginine => ornithine => putrescine (M00134)
  Deoxyribonucleotide biosynthesis, ADP/GDP/CDP/UDP => dATP/dGTP/dCTP/dUTP (M00053)
  Leucine degradation, leucine => acetoacetate + acetyl-CoA (M00036)
  beta-Oxidation, acyl-CoA synthesis (M00086)
  GABA biosynthesis, eukaryotes, putrescine => GABA (M00135)
  C1-unit interconversion, eukaryotes (M00141)
  N-glycan precursor biosynthesis (M00055)
  Glycosaminoglycan biosynthesis, linkage tetrasaccharide (M00057)
  Glycosaminoglycan biosynthesis, chondroitin sulfate backbone (M00058)
  Glycosaminoglycan biosynthesis, heparan sulfate backbone (M00059)
  Cysteine biosynthesis, homocysteine + serine => cysteine (M00338)
  Tyrosine degradation, tyrosine => homogentisate (M00044)
  Citrate cycle, first carbon oxidation, oxaloacetate => 2-oxoglutarate (M00010)
  Glycolysis, core module involving three-carbon compounds (M00002)
  Gluconeogenesis, oxaloacetate => fructose-6P (M00003)
  Pentose phosphate pathway (Pentose phosphate cycle) (M00004)
  PRPP biosynthesis, ribose-5P => PRPP (M00005)
  Pentose phosphate pathway, oxidative phase, glucose-6P => ribulose-5P (M00006)
  Glycolysis (Embden-Meyerhof pathway), glucose => pyruvate (M00001)
  Fatty acid elongation in endoplasmic reticulum (M00415)
  Pentose phosphate pathway, non-oxidative phase, fructose-6P => ribose-5P (M00007)
  Glucuronate pathway (uronate pathway) (M00014)
  Proline biosynthesis, glutamate => proline (M00015)
  Coenzyme A biosynthesis, pantothenate => CoA (M00120)
  C5 isoprenoid biosynthesis, mevalonate pathway (M00095)
  Acylglycerol degradation (M00098)
  Sphingosine biosynthesis (M00099)
  Sphingosine degradation (M00100)
  UDP-Glc biosynthesis, Glc => UDP-Glc (M00549)
  Glycine cleavage system (M00621)
  Galactose degradation, Leloir pathway, galactose => alpha-D-glucose-1P (M00632)
  UDP-Gal biosynthesis, Gal => UDP-Gal (M00554)
  N-glycan precursor trimming (M00073)
  Dermatan sulfate degradation (M00076)
  V-type ATPase, eukaryotes (M00160)
  Heparan sulfate degradation (M00078)
  Fatty acid biosynthesis, initiation (M00082)
  Fatty acid biosynthesis, elongation (M00083)
  Pyruvate oxidation, pyruvate => acetyl-CoA (M00307)
  Fatty acid elongation in mitochondria (M00085)
  beta-Oxidation (M00087)
  Triacylglycerol biosynthesis (M00089)
  Phosphatidylcholine (PC) biosynthesis, choline => PC (M00090)
  Ceramide biosynthesis (M00094)
  beta-Oxidation, peroxisome, VLCFA (M00861)
  Tetrahydrobiopterin biosynthesis, GTP => BH4 (M00842)
  Glycogen degradation, glycogen => glucose-6P (M00855)
  Lipoic acid biosynthesis, eukaryotes, octanoyl-ACP => dihydrolipoyl-H (M00882)
  Lipoic acid biosynthesis, animals and bacteria, octanoyl-ACP => dihydrolipoyl-H => dihydrolipoyl-E2 (M00883)
  Molybdenum cofactor biosynthesis, GTP => molybdenum cofactor (M00880)
  UDP-GlcNAc biosynthesis, eukaryotes, Fru-6P => UDP-GlcNAc (M00892)
  Pyrimidine deoxyribonucleotide biosynthesis, UDP => dTTP (M00938)
  Proline degradation, proline => glutamate (M00970)
  Proline metabolism (M00972)
  Guanine ribonucleotide degradation, GMP => Urate (M00959)
  Adenine ribonucleotide degradation, AMP => Urate (M00958)
  GDP-L-Fuc biosynthesis, GDP-Man => GDP-L-Fuc (M01016)
  Molting hormone biosynthesis, insects, 2,22,25-trideoxyecdysone => ecdysone => 20-hydroxyecdysone (M01013)
  UDP-GlcNAc biosynthesis, GlcNAc => UDP-GlcNAc (M01003)
  GDP-Man biosynthesis, Man => GDP-Man (M01015)
  Juvenile hormone biosynthesis, insects, farnesyl-PP => juvenile hormone III (M01047)
  GDP-Man biosynthesis, Fru-6P => GDP-Man (M01000)

## Related pathways
  Glycolysis / Gluconeogenesis; Citrate cycle (TCA cycle); Pentose phosphate pathway; Pentose and glucuronate interconversions; Fructose and mannose metabolism; Galactose metabolism; Ascorbate and aldarate metabolism; Fatty acid biosynthesis; Fatty acid elongation; Fatty acid degradation; Steroid biosynthesis; Ubiquinone and other terpenoid-quinone biosynthesis; Oxidative phosphorylation; Arginine biosynthesis; Purine metabolism; Caffeine metabolism; Pyrimidine metabolism; Alanine, aspartate and glutamate metabolism; Glycine, serine and threonine metabolism; Cysteine and methionine metabolism; Valine, leucine and isoleucine degradation; Valine, leucine and isoleucine biosynthesis; Lysine degradation; Arginine and proline metabolism; Histidine metabolism; Tyrosine metabolism; Phenylalanine metabolism; Tryptophan metabolism; Phenylalanine, tyrosine and tryptophan biosynthesis; beta-Alanine metabolism; Taurine and hypotaurine metabolism; Phosphonate and phosphinate metabolism; Selenocompound metabolism; D-Amino acid metabolism; Glutathione metabolism; Starch and sucrose metabolism; N-Glycan biosynthesis; Other glycan degradation; Mucin type O-glycan biosynthesis; Various types of N-glycan biosynthesis; Other types of O-glycan biosynthesis; Mannose type O-glycan biosynthesis; Amino sugar and nucleotide sugar metabolism; Glycosaminoglycan degradation; Glycosaminoglycan biosynthesis - chondroitin sulfate / dermatan sulfate; Glycosaminoglycan biosynthesis - heparan sulfate / heparin; Glycerolipid metabolism; Inositol phosphate metabolism; Glycosylphosphatidylinositol (GPI)-anchor biosynthesis; Glycerophospholipid metabolism; Ether lipid metabolism; Arachidonic acid metabolism; Linoleic acid metabolism; alpha-Linolenic acid metabolism; Sphingolipid metabolism; Glycosphingolipid biosynthesis - lacto and neolacto series; Glycosphingolipid biosynthesis - globo and isoglobo series; Glycosphingolipid biosynthesis - ganglio series; Pyruvate metabolism; Glyoxylate and dicarboxylate metabolism; Propanoate metabolism; Butanoate metabolism; One carbon pool by folate; Thiamine metabolism; Riboflavin metabolism; Vitamin B6 metabolism; Nicotinate and nicotinamide metabolism; Pantothenate and CoA biosynthesis; Biotin metabolism; Lipoic acid metabolism; Folate biosynthesis; Retinol metabolism; Porphyrin metabolism; Terpenoid backbone biosynthesis; Nitrogen metabolism; Sulfur metabolism; Metabolism of xenobiotics by cytochrome P450; Insect hormone biosynthesis; Drug metabolism - cytochrome P450; Drug metabolism - other enzymes; Biosynthesis of unsaturated fatty acids
